Peptidoglycan biosynthesis in Olsenella massiliensis
Subsystem of 1622075.0 (lanl/friendlyNets), a genome-scale metabolic model of Olsenella massiliensis. It holds 7 reactions and 5 genes.
The model file names no subsystems; reactions are grouped by the subsystem or pathway that their identifiers have in BiGG, VMH, KEGG or MetaCyc, so a group may be only a fragment of its pathway.

1. UDP-N-acetylmuramoyl-L-alanyl-D-glutamyl-L-lysine:alanyl-D-alanine, EC 6.3.2.10
   Ala-Ala + UDP-N-acetylmuramoyl-L-alanyl-gamma-D-glutamyl-L-lysine + ATP → ADP + Phosphate + H+ + UDPMurAc(oyl-L-Ala-D-gamma-Glu-L-Lys-D-Ala-D-Ala)  (cytosol)
   Genes: WP_058270512.1

2. UDPMurAc(oyl-L-Ala-D-gamma-Glu-L-Lys-D-Ala-D-Ala):undecaprenyl-phosphate phospho-N-acetylmuramoyl-pentapeptide-transferase, EC 2.7.8.13
   Undecaprenylphosphate + UDPMurAc(oyl-L-Ala-D-gamma-Glu-L-Lys-D-Ala-D-Ala) ⇌ MurAc(oyl-L-Ala-D-gamma-Glu-L-Lys-D-Ala-D-Ala)-diphospho- undecaprenol + UMP  (cytosol)
   Genes: WP_058270511.1

3. UDP-N-acetylmuramoyl-L-alanyl-gamma-D-glutamyl-meso-2,6-diaminopimeloyl-D-alanyl-D-alanine:undecaprenyl-phosphate phospho-N-acetylmuramoyl-pentapeptide-transferase, EC 2.7.8.13
   UDP-N-acetylmuramoyl-L-alanyl-D-glutamyl-6-carboxy-L-lysyl-D-alanyl- D-alanine + Undecaprenylphosphate ⇌ UMP + Undecaprenyl-diphospho-N-acetylmuramoyl-L-alanyl-D-glutamyl-meso-2-6-diaminopimeloyl-D-alanyl-D-alanine  (cytosol)
   Genes: WP_058270511.1

4. UDP-N-acetyl-D-glucosamine:undecaprenyl-diphospho-N-acetylmuramoyl-L-alanyl-gamma-D-glutamyl-meso-2,6-diaminopimeloyl-D-alanyl-D-alanine 4-beta-N-acetylglucosaminlytransferase, EC 2.4.1.227
   UDP-N-acetylglucosamine + Undecaprenyl-diphospho-N-acetylmuramoyl-L-alanyl-D-glutamyl-meso-2-6-diaminopimeloyl-D-alanyl-D-alanine ⇌ UDP + Undecaprenyl-diphospho-N-acetylmuramoyl--N-acetylglucosamine-L-ala-D-glu-meso-2-6-diaminopimeloyl-D-ala-D-ala  (cytosol)
   Genes: WP_058270508.1

5. UDP-N-acetyl-D-glucosamine:N-acetyl-alpha-D-muramyl(oyl-L-Ala-gamma-D-Glu-L-Lys-D-Ala-D-Ala)-diphosphoundecaprenol 4-beta-N-acetylglucosaminlytransferase, EC 2.4.1.227
   UDP-N-acetylglucosamine + MurAc(oyl-L-Ala-D-gamma-Glu-L-Lys-D-Ala-D-Ala)-diphospho- undecaprenol ⇌ UDP + Undecaprenyl-diphospho-N-acetylmuramoyl-(N-acetylglucosamine)-L-alanyl-gamma-D-glutamyl-L-lysyl-D-alanyl-D-alanine  (cytosol)
   Genes: WP_058270508.1

6. Undecaprenyl-diphospho-N-acetylmuramoyl-(N-acetylglucosamine)-L-alanyl-gamma-D-glutamyl-L-lysyl-D-alanyl-D-alanine:ammonia ligase (ADP-forming), EC 6.3.5.-
   Undecaprenyl-diphospho-N-acetylmuramoyl-(N-acetylglucosamine)-L-alanyl-gamma-D-glutamyl-L-lysyl-D-alanyl-D-alanine + ATP + NH3 → Undecaprenyl-diphospho-N-acetylmuramoyl-(N-acetylglucosamine)-L-alanyl-D-isoglutaminyl-L-lysyl-D-alanyl-D-alanine + ADP + Phosphate + H+  (cytosol)
   Genes: WP_058270059.1

7. Undecaprenyl-diphosphate phosphohydrolase, EC 3.6.1.27
   H2O + Bactoprenyl diphosphate → Phosphate + 2 H+ + Undecaprenylphosphate  (cytosol)
   Genes: WP_058270710.1

Genes: WP_058270508.1, WP_058270511.1, WP_058270059.1, WP_058270512.1, WP_058270710.1